# Vitamin B6 metabolism - Rhodococcus sp. W8901
KEGG pathway rhwq00750
Organism: Rhodococcus sp. W8901 (Prokaryotes > Bacteria > Actinomycetota > Rhodococcus)
Derived from the reference map by orthology, which does not show that the pathway is active here.
Only part of this genome's gene assignments is listed here.
Class: Metabolism > Metabolism of cofactors and vitamins

Reactions
* D-Ribose 5-phosphate + D-Glyceraldehyde 3-phosphate + L-Glutamine => Pyridoxal phosphate. D-Ribose 5-phosphate + D-Glyceraldehyde 3-phosphate + L-Glutamine <=> Pyridoxal phosphate + L-Glutamate + 3 H2O + Orthophosphate (R10089, EC 4.3.3.6). Catalysed by pyridoxal 5'-phosphate synthase pdxS subunit: pdxS (HUN07_11955); pyridoxal 5'-phosphate synthase pdxT subunit: pdxT (HUN07_11965).

Modules complete in this genome
* Pyridoxal phosphate biosynthesis, R5P + glyceraldehyde-3P + glutamine => pyridoxal-P (M00916)
